Energy Production and Conversion in an organism or community that the file does not name
Subsystem of SRR9205698.asm1 (Gibbons-Lab/2021_microbiome_course_data), a genome-scale metabolic model of an organism or community that the file does not name. It holds 3 reactions and 3 genes.
The model file names no subsystems; reactions are grouped by the subsystem or pathway that their identifiers have in BiGG, VMH, KEGG or MetaCyc, so a group may be only a fragment of its pathway.

reaction | equation | compartment | EC | gene rule | PMID
Acetyl-CoA synthetase | Acetate + ATP + CoA -> Acetyl-CoA + AMP + Diphosphate | cytosol | - | k141_1_173 | -
Phosphofructokinase (s7p) | ATP + Sedoheptulose 7-phosphate -> ADP + Sedoheptulose 1,7-bisphosphate + H+ | cytosol | - | k141_1_118 | -
Succinate dehydrogenase dehydrogenase (menaquinone 8 as acceptor) | FAD + 2 H+ + Menaquinone 7 + Succinate -> FADH2 + Fumarate + Menaquinol 7 | cytosol | - | k141_1_105 | -

Genes: k141_1_173, k141_1_118, k141_1_105